A KEGG organism pathway
Organism: Zymomonas mobilis subsp. mobilis ATCC 10988 (Prokaryotes > Bacteria > Alphaproteobacteria > Zymomonas)
Genes are placed on KEGG's reference pathway by orthology. The organism may not use every step.

[Reaction sequence 1]
1. Pyruvate => (S)-2-Acetolactate. (S)-2-Acetolactate + CO2 <=> 2 Pyruvate (R00226, EC 2.2.1.6). Catalysed by acetolactate synthase I/II/III large subunit: Zmob_0188, Zmob_0593; acetolactate synthase I/III small subunit: Zmob_0187.
2. (S)-2-Acetolactate <=> 3-Hydroxy-3-methyl-2-oxobutanoic acid (R05071, EC 1.1.1.86). Catalysed by ketol-acid reductoisomerase: Zmob_0186.
3. 3-Hydroxy-3-methyl-2-oxobutanoic acid => (R)-2,3-Dihydroxy-3-methylbutanoate. (R)-2,3-Dihydroxy-3-methylbutanoate + NADP+ <=> 3-Hydroxy-3-methyl-2-oxobutanoic acid + NADPH + H+ (R04440, EC 1.1.1.86). Catalysed by ketol-acid reductoisomerase: Zmob_0186.
Alternative to steps 2-3: (S)-2-Acetolactate => (R)-2,3-Dihydroxy-3-methylbutanoate. (R)-2,3-Dihydroxy-3-methylbutanoate + NADP+ <=> (S)-2-Acetolactate + NADPH + H+ (R04439, EC 1.1.1.86). Catalysed by ketol-acid reductoisomerase: Zmob_0186.
4. (R)-2,3-Dihydroxy-3-methylbutanoate => 3-Methyl-2-oxobutanoic acid. (R)-2,3-Dihydroxy-3-methylbutanoate <=> 3-Methyl-2-oxobutanoic acid + H2O (R04441, EC 4.2.1.9). Catalysed by dihydroxy-acid dehydratase: Zmob_1359.
5. 3-Methyl-2-oxobutanoic acid <=> L-Valine. L-Valine + 2-Oxoglutarate <=> 3-Methyl-2-oxobutanoic acid + L-Glutamate (R01214, EC 2.6.1.42). Catalysed by branched-chain amino acid aminotransferase: Zmob_0391, Zmob_0712.
6. New starting compound: 2-Oxobutanoate => (S)-2-Aceto-2-hydroxybutanoate. Pyruvate + 2-Oxobutanoate <=> (S)-2-Aceto-2-hydroxybutanoate + CO2 (R08648, EC 2.2.1.6). Catalysed by acetolactate synthase I/II/III large subunit: Zmob_0188, Zmob_0593; acetolactate synthase I/III small subunit: Zmob_0187.
7. (S)-2-Aceto-2-hydroxybutanoate <=> (R)-3-Hydroxy-3-methyl-2-oxopentanoate (R05069, EC 1.1.1.86). Catalysed by ketol-acid reductoisomerase: Zmob_0186.
8. (R)-3-Hydroxy-3-methyl-2-oxopentanoate => (R)-2,3-Dihydroxy-3-methylpentanoate. (R)-2,3-Dihydroxy-3-methylpentanoate + NADP+ <=> (R)-3-Hydroxy-3-methyl-2-oxopentanoate + NADPH + H+ (R05068, EC 1.1.1.86). Catalysed by ketol-acid reductoisomerase: Zmob_0186.
9. (R)-2,3-Dihydroxy-3-methylpentanoate => (S)-3-Methyl-2-oxopentanoic acid. (R)-2,3-Dihydroxy-3-methylpentanoate <=> (S)-3-Methyl-2-oxopentanoic acid + H2O (R05070, EC 4.2.1.9). Catalysed by dihydroxy-acid dehydratase: Zmob_1359.
10. (S)-3-Methyl-2-oxopentanoic acid <=> L-Isoleucine. L-Isoleucine + 2-Oxoglutarate <=> (S)-3-Methyl-2-oxopentanoic acid + L-Glutamate (R02199, EC 2.6.1.42). Catalysed by branched-chain amino acid aminotransferase: Zmob_0391, Zmob_0712.

[Reaction sequence 2]
1. Oxaloacetate + Acetyl-CoA => Citrate. Citrate + CoA <=> Acetyl-CoA + H2O + Oxaloacetate (R00351, EC 2.3.3.1). Catalysed by citrate synthase: Zmob_1229.
2. Citrate => Isocitrate. Citrate <=> cis-Aconitate + H2O (R01325, EC 4.2.1.3). Catalysed by aconitate hydratase: Zmob_1070. Then: Isocitrate <=> cis-Aconitate + H2O (R01900, EC 4.2.1.3). Catalysed by aconitate hydratase: Zmob_1070. Alternatively: Citrate <=> Isocitrate (R01324, EC 4.2.1.3). Catalysed by aconitate hydratase: Zmob_1070.
3. Isocitrate => 2-Oxoglutarate. Isocitrate + NADP+ <=> Oxalosuccinate + NADPH + H+ (R01899, EC 1.1.1.42). Catalysed by isocitrate dehydrogenase: Zmob_1071. Then: Oxalosuccinate <=> 2-Oxoglutarate + CO2 (R00268, EC 1.1.1.42). Catalysed by isocitrate dehydrogenase: Zmob_1071. Alternatively: Isocitrate + NADP+ <=> 2-Oxoglutarate + CO2 + NADPH + H+ (R00267, EC 1.1.1.42). Catalysed by isocitrate dehydrogenase: Zmob_1071.

[Reaction sequence 3]
1. L-Glutamate => N-Acetyl-L-glutamate. Acetyl-CoA + L-Glutamate <=> CoA + N-Acetyl-L-glutamate (R00259, EC 2.3.1.1). Catalysed by glutamate N-acetyltransferase / amino-acid N-acetyltransferase: Zmob_0379.
2. N-Acetyl-L-glutamate => N-Acetyl-L-glutamate 5-phosphate. ATP + N-Acetyl-L-glutamate <=> ADP + N-Acetyl-L-glutamate 5-phosphate (R02649, EC 2.7.2.8). Catalysed by acetylglutamate kinase: Zmob_1627.
3. N-Acetyl-L-glutamate 5-phosphate => N-Acetyl-L-glutamate 5-semialdehyde. N-Acetyl-L-glutamate 5-semialdehyde + Orthophosphate + NADP+ <=> N-Acetyl-L-glutamate 5-phosphate + NADPH + H+ (R03443, EC 1.2.1.38). Catalysed by N-acetyl-gamma-glutamyl-phosphate reductase: Zmob_0487.
4. N-Acetyl-L-glutamate 5-semialdehyde => N-Acetylornithine. N-Acetylornithine + 2-Oxoglutarate <=> N-Acetyl-L-glutamate 5-semialdehyde + L-Glutamate (R02283, EC 2.6.1.11). Catalysed by acetylornithine/N-succinyldiaminopimelate aminotransferase: Zmob_0944.
5. N-Acetylornithine => L-Ornithine. N-Acetylornithine + L-Glutamate <=> L-Ornithine + N-Acetyl-L-glutamate (R02282, EC 2.3.1.35). Catalysed by glutamate N-acetyltransferase / amino-acid N-acetyltransferase: Zmob_0379.

[Reaction sequence 4]
1. 3-Methyl-2-oxobutanoic acid + Acetyl-CoA => alpha-Isopropylmalate. alpha-Isopropylmalate + CoA <=> Acetyl-CoA + 3-Methyl-2-oxobutanoic acid + H2O (R01213, EC 2.3.3.13). Catalysed by 2-isopropylmalate synthase: Zmob_0400.
2. alpha-Isopropylmalate => (2R,3S)-3-Isopropylmalate. alpha-Isopropylmalate <=> 2-Isopropylmaleate + H2O (R03968, EC 4.2.1.33). Catalysed by 3-isopropylmalate/(R)-2-methylmalate dehydratase large subunit: Zmob_0723; 3-isopropylmalate/(R)-2-methylmalate dehydratase small subunit: Zmob_0722. Then: (2R,3S)-3-Isopropylmalate <=> 2-Isopropylmaleate + H2O (R04001, EC 4.2.1.33). Catalysed by 3-isopropylmalate/(R)-2-methylmalate dehydratase large subunit: Zmob_0723; 3-isopropylmalate/(R)-2-methylmalate dehydratase small subunit: Zmob_0722.
3. (2R,3S)-3-Isopropylmalate => 4-Methyl-2-oxopentanoate. (2R,3S)-3-Isopropylmalate + NAD+ <=> (2S)-2-Isopropyl-3-oxosuccinate + NADH + H+ (R04426, EC 1.1.1.85). Catalysed by 3-isopropylmalate dehydrogenase: Zmob_0603. Then: 4-Methyl-2-oxopentanoate + CO2 <=> (2S)-2-Isopropyl-3-oxosuccinate (R01652). Non-enzymatic.

[Reaction sequence 5 (genes listed for only part of it)]
1. Pyruvate => (R)-2-Methylmalate. Reaction R07399. No gene is listed for this step.
2. (R)-2-Methylmalate => 2-Methylmaleate. (R)-2-Methylmalate <=> 2-Methylmaleate + H2O (R03896, EC 4.2.1.35). Catalysed by 3-isopropylmalate/(R)-2-methylmalate dehydratase large subunit: Zmob_0723; 3-isopropylmalate/(R)-2-methylmalate dehydratase small subunit: Zmob_0722.
3. 2-Methylmaleate => D-erythro-3-Methylmalate. 2-Methylmaleate + H2O <=> D-erythro-3-Methylmalate (R03898, EC 4.2.1.35). Catalysed by 3-isopropylmalate/(R)-2-methylmalate dehydratase large subunit: Zmob_0723; 3-isopropylmalate/(R)-2-methylmalate dehydratase small subunit: Zmob_0722.
4. D-erythro-3-Methylmalate => 2-Oxobutanoate. 2-Oxobutanoate + CO2 + NADH + H+ <=> D-erythro-3-Methylmalate + NAD+ (R00994, EC 1.1.1.85). Catalysed by 3-isopropylmalate dehydrogenase: Zmob_0603.

[Further reactions]
L-Aspartate => 4-Phospho-L-aspartate. ATP + L-Aspartate <=> ADP + 4-Phospho-L-aspartate (R00480, EC 2.7.2.4). Catalysed by aspartate kinase: Zmob_1486.
4-Phospho-L-aspartate => L-Aspartate 4-semialdehyde. L-Aspartate 4-semialdehyde + Orthophosphate + NADP+ <=> 4-Phospho-L-aspartate + NADPH + H+ (R02291, EC 1.2.1.11). Catalysed by aspartate-semialdehyde dehydrogenase: Zmob_1700.
Links 2-Oxoglutarate + L-Phenylalanine and L-Glutamate + Phenylpyruvate. L-Phenylalanine + 2-Oxoglutarate <=> Phenylpyruvate + L-Glutamate (R00694, EC 2.6.1.1). Catalysed by aspartate aminotransferase: Zmob_0884.
Links 2-Oxoglutarate + L-Tyrosine and L-Glutamate + 3-(4-Hydroxyphenyl)pyruvate. L-Tyrosine + 2-Oxoglutarate <=> 3-(4-Hydroxyphenyl)pyruvate + L-Glutamate (R00734, EC 2.6.1.1). Catalysed by aspartate aminotransferase: Zmob_0884.
2-Oxoglutarate => Succinyl-CoA. 2-Oxoglutarate + CoA + NAD+ <=> Succinyl-CoA + CO2 + NADH + H+ (R08549, EC 1.2.1.105). Catalysed by dihydrolipoyl dehydrogenase: Zmob_1037.
2-Oxoadipate => Glutaryl-CoA. 2-Oxoadipate + CoA + NAD+ <=> Glutaryl-CoA + CO2 + NADH + H+ (R01933, EC 1.2.1.-). Catalysed by dihydrolipoyl dehydrogenase: Zmob_1037.
Pyruvate => Acetyl-CoA. Pyruvate + CoA + NAD+ <=> Acetyl-CoA + CO2 + NADH + H+ (R00209, EC 1.2.1.104). Catalysed by pyruvate dehydrogenase E1 component subunit alpha: Zmob_1532; pyruvate dehydrogenase E1 component subunit beta: Zmob_1533; dihydrolipoyl dehydrogenase: Zmob_1037; pyruvate dehydrogenase E2 component (dihydrolipoyllysine-residue acetyltransferase): Zmob_1035.
3-Methyl-2-oxobutanoic acid => 2-Methylpropanoyl-CoA. 3-Methyl-2-oxobutanoic acid + CoA + NAD+ <=> 2-Methylpropanoyl-CoA + CO2 + NADH + H+ (R01210, EC 1.2.1.25). Catalysed by dihydrolipoyl dehydrogenase: Zmob_1037.
2-Oxobutanoate <=> (S)-2-Aminobutanoate. (S)-2-Aminobutanoate + 2-Oxoglutarate <=> 2-Oxobutanoate + L-Glutamate (R10991, EC 2.6.1.42). Catalysed by branched-chain amino acid aminotransferase: Zmob_0391, Zmob_0712.
(S)-3-Methyl-2-oxopentanoic acid => (S)-2-Methylbutanoyl-CoA. (S)-3-Methyl-2-oxopentanoic acid + CoA + NAD+ <=> (S)-2-Methylbutanoyl-CoA + CO2 + NADH + H+ (R03171, EC 1.2.1.25). Catalysed by dihydrolipoyl dehydrogenase: Zmob_1037.
Oxaloacetate <=> L-Aspartate. L-Aspartate + 2-Oxoglutarate <=> Oxaloacetate + L-Glutamate (R00355, EC 2.6.1.1). Catalysed by aspartate aminotransferase: Zmob_0884.
alpha-Isopropylmalate => (2R,3S)-3-Isopropylmalate. (2R,3S)-3-Isopropylmalate <=> alpha-Isopropylmalate (R10170, EC 4.2.1.33). Catalysed by 3-isopropylmalate/(R)-2-methylmalate dehydratase large subunit: Zmob_0723; 3-isopropylmalate/(R)-2-methylmalate dehydratase small subunit: Zmob_0722.
(2R,3S)-3-Isopropylmalate => 4-Methyl-2-oxopentanoate. (2R,3S)-3-Isopropylmalate + NAD+ <=> 4-Methyl-2-oxopentanoate + CO2 + NADH + H+ (R10052, EC 1.1.1.85). Catalysed by 3-isopropylmalate dehydrogenase: Zmob_0603.
4-Methyl-2-oxopentanoate <=> L-Leucine. L-Leucine + 2-Oxoglutarate <=> 4-Methyl-2-oxopentanoate + L-Glutamate (R01090, EC 2.6.1.42). Catalysed by branched-chain amino acid aminotransferase: Zmob_0391, Zmob_0712.
4-Methyl-2-oxopentanoate => 3-Methylbutanoyl-CoA. 4-Methyl-2-oxopentanoate + CoA + NAD+ <=> 3-Methylbutanoyl-CoA + CO2 + NADH + H+ (R01651, EC 1.2.1.25). Catalysed by dihydrolipoyl dehydrogenase: Zmob_1037.
2-(2'-Methylthio)ethylmalic acid <=> 3-(2'-Methylthio)ethylmalic acid (R08620, EC 4.2.1.170). Catalysed by 3-isopropylmalate/(R)-2-methylmalate dehydratase large subunit: Zmob_0723.
Links 2-Oxo-5-methylthiopentanoic acid and Homomethionine. 2-Oxo-5-methylthiopentanoic acid + L-Amino acid <=> Homomethionine + 2-Oxo acid (R08622, EC 2.6.1.-). Catalysed by branched-chain amino acid aminotransferase: Zmob_0391, Zmob_0712.
2-(3'-Methylthio)propylmalic acid <=> 3-(3'-Methylthio)propylmalic acid (R08624, EC 4.2.1.170). Catalysed by 3-isopropylmalate/(R)-2-methylmalate dehydratase large subunit: Zmob_0723.
Links 2-Oxo-6-methylthiohexanoic acid and Dihomomethionine. 2-Oxo-6-methylthiohexanoic acid + L-Amino acid <=> Dihomomethionine + 2-Oxo acid (R08626, EC 2.6.1.-). Catalysed by branched-chain amino acid aminotransferase: Zmob_0391, Zmob_0712.
2-(4'-Methylthio)butylmalic acid <=> 3-(4'-Methylthio)butylmalic acid (R08628, EC 4.2.1.170). Catalysed by 3-isopropylmalate/(R)-2-methylmalate dehydratase large subunit: Zmob_0723.
2-(5'-Methylthio)pentylmalic acid <=> 3-(5'-Methylthio)pentylmalic acid (R08634, EC 4.2.1.170). Catalysed by 3-isopropylmalate/(R)-2-methylmalate dehydratase large subunit: Zmob_0723.
2-(6'-Methylthio)hexylmalic acid <=> 3-(6'-Methylthio)hexylmalic acid (R08641, EC 4.2.1.170). Catalysed by 3-isopropylmalate/(R)-2-methylmalate dehydratase large subunit: Zmob_0723.
2-(7'-Methylthio)heptylmalic acid <=> 3-(7'-Methylthio)heptylmalic acid (R08645, EC 4.2.1.170). Catalysed by 3-isopropylmalate/(R)-2-methylmalate dehydratase large subunit: Zmob_0723.

Name of this pathway: 2-Oxocarboxylic acid metabolism - Zymomonas mobilis subsp. mobilis ATCC 10988
KEGG pathway zmm01210
Class: Pathway map

2-Oxocarboxylic acids, also called 2-oxo acids and alpha-keto acids, are the most elementary set of metabolites that includes pyruvate (2-oxopropanoate), 2-oxobutanoate, oxaloacetate (2-oxosuccinate) and 2-oxoglutarate. This diagram illustrates the architecture of chain extension and modification reaction modules for 2-oxocarboxylic acids. The chain extension module RM001 is a tricarboxylic pathway where acetyl-CoA derived carbon is used to extend the chain length by one. The chain modification modules RM002 (including RM032) and RM033, together with a reductive amination step (RC00006 or RC00036), generate basic and branched-chain amino acids, respectively. The modification module RM030 is used in the biosynthesis of glucosinolates, a class of plant secondary metabolites, for conversion to oxime followed by addition of thio-glucose moiety. Furthermore, the chain extension from 2-oxoadipate to 2-oxosuberate is followed by coenzyme B biosynthesis in methonogenic archaea.

[Modules complete in this genome]
Valine/isoleucine biosynthesis, pyruvate => valine / 2-oxobutanoate => isoleucine (M00019)
Ornithine biosynthesis, glutamate => ornithine (M00028)
Citrate cycle, first carbon oxidation, oxaloacetate => 2-oxoglutarate (M00010)
Leucine biosynthesis, 2-oxoisovalerate => 2-oxoisocaproate (M00432)
Pyruvate oxidation, pyruvate => acetyl-CoA (M00307)

[Related pathways]
Citrate cycle (TCA cycle); Arginine biosynthesis; Alanine, aspartate and glutamate metabolism; Glycine, serine and threonine metabolism; Cysteine and methionine metabolism; Valine, leucine and isoleucine biosynthesis; Lysine biosynthesis; Lysine degradation; Pyruvate metabolism; Propanoate metabolism; Methane metabolism
